One subsystem of BiGGr 562_63090, a genome-scale metabolic model of Escherichia coli (genome 562.63090): 132 reactions and 100 genes.
The model file names no subsystems; reactions are grouped by the subsystem or pathway that their identifiers have in BiGG, VMH, KEGG or MetaCyc, so a group may be only a fragment of its pathway.

1. N-acetylmuramate transport via diffusion (extracellular to periplasm)
   N-Acetylmuramate [extracellular space] => N-Acetylmuramate [periplasm]
   Genes: GHDALGHK_02295 or GHDALGHK_01590 or GHDALGHK_01151 or GHDALGHK_00352

2. N-acetylmuramate transport via PEP:Pyr PTS (periplasm)
   N-Acetylmuramate [periplasm] + phosphonatoenolpyruvate [cytosol] => N-acetyl-beta-muramate 6-phosphate [cytosol] + pyruvate [cytosol]
   Genes: GHDALGHK_00153 and GHDALGHK_00154 and GHDALGHK_00155 and GHDALGHK_00143

3. Nitrate reductase (Ubiquinol-8)
   nitrate [periplasm] + ubiquinol-8 [cytosol] => water [periplasm] + nitrite [periplasm] + ubiquinone-8 [cytosol]
   Genes: GHDALGHK_00363 and GHDALGHK_00366 and GHDALGHK_00364 and GHDALGHK_00362 and GHDALGHK_00365

4. Nitrite Reductase (Menaquinole-8, periplasm)
   2 hydron [periplasm] + 3 menaquinol-8 [cytosol] + nitrite [periplasm] => 2 water [periplasm] + 3 menaquinone-8 [cytosol] + ammonium [periplasm]
   Genes: GHDALGHK_02897 and GHDALGHK_02896 and GHDALGHK_02895 and GHDALGHK_02894

5. DsbA protein reoxidation reaction (anaerobic)
   Periplasmic protein disulfide isomerase I (reduced) [periplasm] + menaquinone-8 [cytosol] => Periplasmic protein disulfide isomerase I (oxidized) [periplasm] + menaquinol-8 [cytosol]
   Genes: GHDALGHK_01315 and GHDALGHK_03146

6. Nitrate reductase (Menaquinol-8) (periplasm)
   2 hydron [cytosol] + menaquinol-8 [cytosol] + nitrate [cytosol] => water [cytosol] + 2 hydron [periplasm] + menaquinone-8 [cytosol] + nitrite [cytosol]
   Genes: (GHDALGHK_01096 and GHDALGHK_01095 and GHDALGHK_01097 and GHDALGHK_01098) or (GHDALGHK_01270 and GHDALGHK_01267 and GHDALGHK_01268 and GHDALGHK_01269)

7. thymidine transport in via proton symport (periplasm)
   hydron [periplasm] + thymidine [periplasm] <=> hydron [cytosol] + thymidine [cytosol]
   Genes: GHDALGHK_00165

8. adenosine transport in via proton symport (periplasm)
   adenosine [periplasm] + hydron [periplasm] <=> adenosine [cytosol] + hydron [cytosol]
   Genes: GHDALGHK_00165

9. cytidine transport in via proton symport (periplasm)
   cytidine [periplasm] + hydron [periplasm] <=> cytidine [cytosol] + hydron [cytosol]
   Genes: GHDALGHK_00165

10. Nitrate reductase (Ubiquinol-8) (periplasm)
   2 hydron [cytosol] + nitrate [cytosol] + ubiquinol-8 [cytosol] => water [cytosol] + 2 hydron [periplasm] + nitrite [cytosol] + ubiquinone-8 [cytosol]
   Genes: (GHDALGHK_01096 and GHDALGHK_01095 and GHDALGHK_01097 and GHDALGHK_01098) or (GHDALGHK_01270 and GHDALGHK_01267 and GHDALGHK_01268 and GHDALGHK_01269)

11. Coprogen transport via ton system (extracellular)
   Coprogen [extracellular space] + hydron [periplasm] => Coprogen [periplasm] + hydron [cytosol]
   Genes: GHDALGHK_01374 and GHDALGHK_01243 and GHDALGHK_04091 and GHDALGHK_04090

12. Coprogen transport via ABC system (periplasm)
   ATP(4-) [cytosol] + Coprogen [periplasm] + water [cytosol] => ADP(3-) [cytosol] + Coprogen [cytosol] + hydron [cytosol] + hydrogenphosphate [cytosol]
   Genes: GHDALGHK_02425 and GHDALGHK_02423 and GHDALGHK_02424

13. Fe-enterobactin transport via ton system (extracellular)
   Fe-enterobactin [extracellular space] + hydron [periplasm] => Fe-enterobactin [periplasm] + hydron [cytosol]
   Genes: GHDALGHK_02001 and GHDALGHK_01243 and GHDALGHK_04091 and GHDALGHK_04090

14. Fe-enterobactin transport via ABC system (periplasm)
   ATP(4-) [cytosol] + Fe-enterobactin [periplasm] + water [cytosol] => ADP(3-) [cytosol] + Fe-enterobactin [cytosol] + hydron [cytosol] + hydrogenphosphate [cytosol]
   Genes: GHDALGHK_01995 and GHDALGHK_01992 and GHDALGHK_01994 and GHDALGHK_01996

15. Ferroxamine (minus Fe3) secretion (to extracellular)
   Ferroxamine minus Fe(3) [periplasm] + hydron [periplasm] => Ferroxamine minus Fe(3) [extracellular space] + hydron [cytosol]

16. Fe(III)hydroxamate unloaded secretion (extracellular)
   Fe(III)hydoxamate, unloaded [periplasm] + hydron [periplasm] => Fe(III)hydoxamate, unloaded [extracellular space] + hydron [cytosol]

17. Ferroxamine (minus Fe3) secretion (to periplasm)
   Ferroxamine minus Fe(3) [cytosol] + hydron [periplasm] => Ferroxamine minus Fe(3) [periplasm] + hydron [cytosol]

18. Ferrichrome (minus Fe) secretion (to periplasm)
   Ferrichrome minus Fe(III) [cytosol] + hydron [periplasm] => Ferrichrome minus Fe(III) [periplasm] + hydron [cytosol]

19. Ferrichrome (minus Fe) secretion (to extracellular)
   Ferrichrome minus Fe(III) [periplasm] + hydron [periplasm] => Ferrichrome minus Fe(III) [extracellular space] + hydron [cytosol]

20. Nitrite Reductase (Ubiquinole-8, periplasm)
   2 hydron [periplasm] + nitrite [periplasm] + 3 ubiquinol-8 [cytosol] => 2 water [periplasm] + ammonium [periplasm] + 3 ubiquinone-8 [cytosol]
   Genes: GHDALGHK_02897 and GHDALGHK_02896 and GHDALGHK_02895 and GHDALGHK_02894

21. GlcNAc-anhMurNAc tripeptide transport in via proton symport (periplasm)
   N-Acetyl-D-glucosamine(anhydrous)N-Acetylmuramyl-tripeptide [periplasm] + hydron [periplasm] => N-Acetyl-D-glucosamine(anhydrous)N-Acetylmuramyl-tripeptide [cytosol] + hydron [cytosol]
   Genes: GHDALGHK_02119

22. GlcNAc-anhMurNAc tetrapeptide transport in via proton symport (periplasm)
   N-Acetyl-D-glucosamine(anhydrous)N-Acetylmuramyl-tetrapeptide [periplasm] + hydron [periplasm] => N-Acetyl-D-glucosamine(anhydrous)N-Acetylmuramyl-tetrapeptide [cytosol] + hydron [cytosol]
   Genes: GHDALGHK_02119

23. GlcNAc-anhMurNAc transport in via proton symport (periplasm)
   N-Acetyl-D-glucosamine(anhydrous)N-Acetylmuramic acid [periplasm] + hydron [periplasm] => N-Acetyl-D-glucosamine(anhydrous)N-Acetylmuramic acid [cytosol] + hydron [cytosol]
   Genes: GHDALGHK_02119

24. Coprogen unloaded secretion
   Coprogen unloaded (no Fe(III)) [cytosol] + hydron [periplasm] => Coprogen unloaded (no Fe(III)) [periplasm] + hydron [cytosol]

25. Coprogen unloaded secretion (extracellular)
   Coprogen unloaded (no Fe(III)) [periplasm] + hydron [periplasm] => Coprogen unloaded (no Fe(III)) [extracellular space] + hydron [cytosol]

26. Ferrichrome transport via ton system (extracellular)
   Ferrichrome [extracellular space] + hydron [periplasm] => Ferrichrome [periplasm] + hydron [cytosol]
   Genes: GHDALGHK_01243 and GHDALGHK_04091 and GHDALGHK_04090 and GHDALGHK_02426

27. Ferrichrome transport via ABC system (periplasm)
   ATP(4-) [cytosol] + Ferrichrome [periplasm] + water [cytosol] => ADP(3-) [cytosol] + Ferrichrome [cytosol] + hydron [cytosol] + hydrogenphosphate [cytosol]
   Genes: GHDALGHK_02423 and GHDALGHK_02424 and GHDALGHK_02425

28. Aerobactin transport via ton system (extracellular)
   Aerobactin [extracellular space] + hydron [periplasm] => Aerobactin [periplasm] + hydron [cytosol]

29. Aerobactin transport via ABC system (periplasm)
   Aerobactin [periplasm] + ATP(4-) [cytosol] + water [cytosol] => ADP(3-) [cytosol] + Aerobactin [cytosol] + hydron [cytosol] + hydrogenphosphate [cytosol]
   Genes: GHDALGHK_02425 and GHDALGHK_02423 and GHDALGHK_02424

30. Fe(III)hydroxamine transport via ton system (extracellular)
   Fe(III)hydroxamate [extracellular space] + hydron [periplasm] => Fe(III)hydroxamate [periplasm] + hydron [cytosol]
   Genes: GHDALGHK_01243 and GHDALGHK_04091 and GHDALGHK_04090 and GHDALGHK_02426

31. Ferric-dicitrate transport via ABC system (periplasm)
   ATP(4-) [cytosol] + Fe(III)hydroxamate [periplasm] + water [cytosol] => ADP(3-) [cytosol] + Fe(III)hydroxamate [cytosol] + hydron [cytosol] + hydrogenphosphate [cytosol]
   Genes: GHDALGHK_02425 and GHDALGHK_02424 and GHDALGHK_02423

32. Fe(III)hydroxamate unloaded secretion
   Fe(III)hydoxamate, unloaded [cytosol] + hydron [periplasm] => Fe(III)hydoxamate, unloaded [periplasm] + hydron [cytosol]

33. Ferric 2,3-dihydroxybenzoylserine transport via ton system (extracellular)
   Ferric 2,3-dihydroxybenzoylserine [extracellular space] + hydron [periplasm] => Ferric 2,3-dihydroxybenzoylserine [periplasm] + hydron [cytosol]
   Genes: (GHDALGHK_01243 and GHDALGHK_04091 and GHDALGHK_04090 and GHDALGHK_01793) or (GHDALGHK_01243 and GHDALGHK_04091 and GHDALGHK_04090 and GHDALGHK_00414)

34. Ferroxamine transport via ton system (extracellular)
   Generic ferrioxamine-Fe-III [extracellular space] + hydron [periplasm] => Generic ferrioxamine-Fe-III [periplasm] + hydron [cytosol]
   Genes: GHDALGHK_02426 and GHDALGHK_01243 and GHDALGHK_04091 and GHDALGHK_04090

35. Ferroxamine transport via ABC system (periplasm)
   ATP(4-) [cytosol] + Generic ferrioxamine-Fe-III [periplasm] + water [cytosol] => ADP(3-) [cytosol] + Generic ferrioxamine-Fe-III [cytosol] + hydron [cytosol] + hydrogenphosphate [cytosol]
   Genes: GHDALGHK_02424 and GHDALGHK_02423 and GHDALGHK_02425

36. 2,3-diaminopropionate transport in via proton symport
   2,3-diaminopropionate [periplasm] + hydron [periplasm] => 2,3-diaminopropionate [cytosol] + hydron [cytosol]

37. Fusidic acid transport via TolC system
   Fusidic acid [periplasm] + hydron [periplasm] => Fusidic acid [extracellular space] + hydron [cytosol]
   Genes: (GHDALGHK_02090 and GHDALGHK_04051 and GHDALGHK_02091) or (GHDALGHK_02090 and GHDALGHK_04051 and GHDALGHK_00110)

38. Fusidic acid transport via diffusion (extracellular to periplasm)
   Fusidic acid [extracellular space] <=> Fusidic acid [periplasm]
   Genes: GHDALGHK_00352 or GHDALGHK_01590 or GHDALGHK_01151 or GHDALGHK_02295

39. Indole transport via proton symport, irreversible (periplasm)
   hydron [periplasm] + 3H-indole [periplasm] => hydron [cytosol] + 3H-indole [cytosol]
   Genes: GHDALGHK_03932

40. 1-O-methyl-Beta-D-glucuronate transport via proton symport (periplasm)
   hydron [periplasm] + 1-O-methyl-Beta-D-glucuronate [periplasm] => hydron [cytosol] + 1-O-methyl-Beta-D-glucuronate [cytosol]
   Genes: GHDALGHK_01011

41. Ferric-dicitrate transport via ton system (extracellular)
   Fe(III)dicitrate [extracellular space] + hydron [periplasm] => Fe(III)dicitrate [periplasm] + hydron [cytosol]
   Genes: GAP

42. Iron transport from ferric-dicitrate via ABC system (periplasm)
   ATP(4-) [cytosol] + Fe(III)dicitrate [periplasm] + water [cytosol] => ADP(3-) [cytosol] + 2 citrate(3-) [cytosol] + iron(3+) [cytosol] + hydron [cytosol] + hydrogenphosphate [cytosol]
   Genes: GAP

43. Nitrate reductase (Menaquinol-8) (periplasm)
   menaquinol-8 [cytosol] + nitrate [periplasm] => water [periplasm] + menaquinone-8 [cytosol] + nitrite [periplasm]
   Genes: GHDALGHK_00362 and GHDALGHK_00365 and GHDALGHK_00366

44. L-ascorbate transport via PEP:Pyr PTS (periplasm)
   L-ascorbic acid [periplasm] + phosphonatoenolpyruvate [cytosol] => L-ascorbate-6-phosphate [cytosol] + pyruvate [cytosol]
   Genes: GHDALGHK_02762 and GHDALGHK_02764 and GHDALGHK_00155 and GHDALGHK_00154 and GHDALGHK_02763

45. Maltotriose transport via diffusion (extracellular to periplasm) irreversible
   Maltotriose [extracellular space] => Maltotriose [periplasm]
   Genes: GHDALGHK_02941

46. Maltotriose transport via ABC system (periplasm)
   ATP(4-) [cytosol] + water [cytosol] + Maltotriose [periplasm] => ADP(3-) [cytosol] + hydron [cytosol] + Maltotriose [cytosol] + hydrogenphosphate [cytosol]
   Genes: GHDALGHK_02943 and GHDALGHK_02942 and GHDALGHK_02944 and GHDALGHK_02945

47. MaltotetraoseMaltotriose transport via diffusion (extracellular to periplasm) irreversible
   Maltotetraose [extracellular space] => Maltotetraose [periplasm]
   Genes: GHDALGHK_02941

48. Maltotetraose transport via ABC system (periplasm)
   ATP(4-) [cytosol] + water [cytosol] + Maltotetraose [periplasm] => ADP(3-) [cytosol] + hydron [cytosol] + Maltotetraose [cytosol] + hydrogenphosphate [cytosol]
   Genes: GHDALGHK_02944 and GHDALGHK_02945 and GHDALGHK_02943 and GHDALGHK_02942

49. MaltopentaoseMaltotriose transport via diffusion (extracellular to periplasm) irreversible
   Maltopentaose [extracellular space] => Maltopentaose [periplasm]
   Genes: GHDALGHK_02941

50. Maltopentaose transport via ABC system (periplasm)
   ATP(4-) [cytosol] + water [cytosol] + Maltopentaose [periplasm] => ADP(3-) [cytosol] + hydron [cytosol] + Maltopentaose [cytosol] + hydrogenphosphate [cytosol]
   Genes: GHDALGHK_02942 and GHDALGHK_02945 and GHDALGHK_02944 and GHDALGHK_02943

51. Thiosulfate transport via diffusion (extracellular to periplasm)
   Thiosulfate [extracellular space] <=> Thiosulfate [periplasm]
   Genes: GHDALGHK_02295 or GHDALGHK_01590 or GHDALGHK_01151 or GHDALGHK_00352

52. Thiosulfate transport via ABC system (periplasm)
   ATP(4-) [cytosol] + water [cytosol] + Thiosulfate [periplasm] => ADP(3-) [cytosol] + hydron [cytosol] + hydrogenphosphate [cytosol] + Thiosulfate [cytosol]
   Genes: (GHDALGHK_00148 and GHDALGHK_00149 and GHDALGHK_00147 and GHDALGHK_03077) or (GHDALGHK_00149 and GHDALGHK_00146 and GHDALGHK_00147 and GHDALGHK_00148)

53. Lipid (cold) A transport via ABC system (periplasm)
   ATP(4-) [cytosol] + water [cytosol] + Cold adapted KDO(2)-lipid (A) [cytosol] => ADP(3-) [cytosol] + hydron [cytosol] + Cold adapted KDO(2)-lipid (A) [periplasm] + hydrogenphosphate [cytosol]
   Genes: GHDALGHK_01605

54. Cold lipid A transport via ABC system (periplasm to extracellular)
   ATP(4-) [cytosol] + water [cytosol] + Cold adapted KDO(2)-lipid (A) [periplasm] => ADP(3-) [cytosol] + hydron [cytosol] + Cold adapted KDO(2)-lipid (A) [extracellular space] + hydrogenphosphate [cytosol]
   Genes: GHDALGHK_02693 and GHDALGHK_02694 and GHDALGHK_03894 and GHDALGHK_03892 and GHDALGHK_03893 and GHDALGHK_02523 and GHDALGHK_01945

55. D-methionine transport via diffusion (extracellular to periplasm)
   D-Methionine [extracellular space] <=> D-Methionine [periplasm]
   Genes: GHDALGHK_02295 or GHDALGHK_01590 or GHDALGHK_01151 or GHDALGHK_00352

56. D-methionine transport via ABC system (periplasm)
   ATP(4-) [cytosol] + water [cytosol] + D-Methionine [periplasm] => ADP(3-) [cytosol] + hydron [cytosol] + D-Methionine [cytosol] + hydrogenphosphate [cytosol]
   Genes: GHDALGHK_02377 and GHDALGHK_02376 and GHDALGHK_02378

57. 1,4-alpha-D-glucan transport via diffusion (extracellular to periplasm) irreversible
   1,4-alpha-D-glucan [extracellular space] => 1,4-alpha-D-glucan [periplasm]
   Genes: GHDALGHK_02941

58. 1,4-alpha-D-glucan transport via ABC system (periplasm)
   1,4-alpha-D-glucan [periplasm] + ATP(4-) [cytosol] + water [cytosol] => 1,4-alpha-D-glucan [cytosol] + ADP(3-) [cytosol] + hydron [cytosol] + hydrogenphosphate [cytosol]
   Genes: GHDALGHK_02945 and GHDALGHK_02943 and GHDALGHK_02942 and GHDALGHK_02944

59. LalaDgluMdapDala (pentapeptide) transport via diffusion (extracellular to periplasm)
   L-alanine-D-glutamate-meso-2,6-diaminoheptanedioate-D-alanine [extracellular space] <=> L-alanine-D-glutamate-meso-2,6-diaminoheptanedioate-D-alanine [periplasm]
   Genes: GHDALGHK_02295 or GHDALGHK_01590 or GHDALGHK_01151 or GHDALGHK_00352

60. Tetrapeptide (LalaDgluMdapDala) transport via ABC system (periplasm)
   L-alanine-D-glutamate-meso-2,6-diaminoheptanedioate-D-alanine [periplasm] + ATP(4-) [cytosol] + water [cytosol] => L-alanine-D-glutamate-meso-2,6-diaminoheptanedioate-D-alanine [cytosol] + ADP(3-) [cytosol] + hydron [cytosol] + hydrogenphosphate [cytosol]
   Genes: (GHDALGHK_01252 and GHDALGHK_01248 and GHDALGHK_01251 and GHDALGHK_01250 and GHDALGHK_01249) or (GHDALGHK_00390 and GHDALGHK_00387 and GHDALGHK_00389 and GHDALGHK_00388)

61. LalaDgluMdap (tripeptide) transport via diffusion (extracellular to periplasm)
   L-alanine-D-glutamate-meso-2,6-diaminoheptanedioate [extracellular space] <=> L-alanine-D-glutamate-meso-2,6-diaminoheptanedioate [periplasm]
   Genes: GHDALGHK_02295 or GHDALGHK_01590 or GHDALGHK_01151 or GHDALGHK_00352

62. Tripeptide (LalaDgluMdap) transport via ABC system (periplasm)
   L-alanine-D-glutamate-meso-2,6-diaminoheptanedioate [periplasm] + ATP(4-) [cytosol] + water [cytosol] => L-alanine-D-glutamate-meso-2,6-diaminoheptanedioate [cytosol] + ADP(3-) [cytosol] + hydron [cytosol] + hydrogenphosphate [cytosol]
   Genes: (GHDALGHK_01250 and GHDALGHK_01248 and GHDALGHK_01251 and GHDALGHK_01168 and GHDALGHK_01249) or (GHDALGHK_00390 and GHDALGHK_00387 and GHDALGHK_00389 and GHDALGHK_00388) or (GHDALGHK_01250 and GHDALGHK_01248 and GHDALGHK_01249 and GHDALGHK_01251 and GHDALGHK_01252)

63. GlcNAc-anhMurNAc transport via diffusion (extracellular to periplasm)
   N-Acetyl-D-glucosamine(anhydrous)N-Acetylmuramic acid [extracellular space] <=> N-Acetyl-D-glucosamine(anhydrous)N-Acetylmuramic acid [periplasm]
   Genes: GHDALGHK_02295 or GHDALGHK_01590 or GHDALGHK_01151 or GHDALGHK_00352

64. Transport (cytoplasm to periplasm)
   Undecaprenyl phosphate-4-amino-4-deoxy-L-arabinose [cytosol] => Undecaprenyl phosphate-4-amino-4-deoxy-L-arabinose [periplasm]
   Genes: GHDALGHK_00307 and GHDALGHK_00308

65. 2-Acyl-sn-glycero-3-phosphoethanolamine (n-C12:0) transporter via facilitated diffusion (periplasm)
   2-Acyl-sn-glycero-3-phosphoethanolamine (n-C12:0) [periplasm] => 2-Acyl-sn-glycero-3-phosphoethanolamine (n-C12:0) [cytosol]
   Genes: GHDALGHK_04259

66. 2-Acyl-sn-glycero-3-phosphatidate (n-C12:0) transporter via facilitated diffusion (periplasm)
   2-dodecanoyl-sn-glycerol 3-phosphate [periplasm] => 2-dodecanoyl-sn-glycerol 3-phosphate [cytosol]
   Genes: GHDALGHK_04259

67. 2-Acyl-sn-glycero-3-phosphoglycerol (n-C18:0) transporter via facilitated diffusion (periplasm)
   2-Acyl-sn-glycero-3-phosphoglycerol (n-C18:0) [periplasm] => 2-Acyl-sn-glycero-3-phosphoglycerol (n-C18:0) [cytosol]
   Genes: GHDALGHK_04259

68. 2-Acyl-sn-glycero-3-phosphoglycerol (n-C14:1) transporter via facilitated diffusion (periplasm)
   2-Acyl-sn-glycero-3-phosphoglycerol (n-C14:1) [periplasm] => 2-Acyl-sn-glycero-3-phosphoglycerol (n-C14:1) [cytosol]
   Genes: GHDALGHK_04259

69. 2-Acyl-sn-glycero-3-phosphoglycerol (n-C16:1) transporter via facilitated diffusion (periplasm)
   2-Acyl-sn-glycero-3-phosphoglycerol (n-C16:1) [periplasm] => 2-Acyl-sn-glycero-3-phosphoglycerol (n-C16:1) [cytosol]
   Genes: GHDALGHK_04259

70. 2-Acyl-sn-glycero-3-phosphoglycerol (n-C18:1) transporter via facilitated diffusion (periplasm)
   2-Acyl-sn-glycero-3-phosphoglycerol (n-C18:1) [periplasm] => 2-Acyl-sn-glycero-3-phosphoglycerol (n-C18:1) [cytosol]
   Genes: GHDALGHK_04259

71. Phosphatidylglycerol transport via ABC system (n-C16:1, periplasm)
   ATP(4-) [cytosol] + water [cytosol] + Phosphatidylglycerol (dihexadec-9-enoyl, n-C16:1) [cytosol] => ADP(3-) [cytosol] + hydron [cytosol] + Phosphatidylglycerol (dihexadec-9-enoyl, n-C16:1) [periplasm] + hydrogenphosphate [cytosol]
   Genes: GHDALGHK_01605

72. Phosphatidylglycerophosphate transport via ABC system (n-C12:0, periplasm)
   ATP(4-) [cytosol] + water [cytosol] + Phosphatidylglycerophosphate (didodecanoyl, n-C12:0) [cytosol] => ADP(3-) [cytosol] + hydron [cytosol] + Phosphatidylglycerophosphate (didodecanoyl, n-C12:0) [periplasm] + hydrogenphosphate [cytosol]
   Genes: GHDALGHK_01605

73. Phosphatidylglycerophosphate transport via ABC system (n-C16:1, periplasm)
   ATP(4-) [cytosol] + water [cytosol] + Phosphatidylglycerophosphate (dihexadec-9-enoyl, n-C16:1) [cytosol] => ADP(3-) [cytosol] + hydron [cytosol] + Phosphatidylglycerophosphate (dihexadec-9-enoyl, n-C16:1) [periplasm] + hydrogenphosphate [cytosol]
   Genes: GHDALGHK_01605

74. Phosphatidylglycerophosphate transport via ABC system (n-C18:1, periplasm)
   ATP(4-) [cytosol] + water [cytosol] + Phosphatidylglycerophosphate (dioctadec-11-enoyl, n-C18:1) [cytosol] => ADP(3-) [cytosol] + hydron [cytosol] + Phosphatidylglycerophosphate (dioctadec-11-enoyl, n-C18:1) [periplasm] + hydrogenphosphate [cytosol]
   Genes: GHDALGHK_01605

75. Phosphatidate transport via ABC system (n-C12:0, periplasm)
   ATP(4-) [cytosol] + water [cytosol] + 1,2-didodecanoyl-sn-glycerol 3-phosphate [cytosol] => ADP(3-) [cytosol] + hydron [cytosol] + 1,2-didodecanoyl-sn-glycerol 3-phosphate [periplasm] + hydrogenphosphate [cytosol]
   Genes: GHDALGHK_01605

76. Phosphatidate transport via ABC system (n-C18:1, periplasm)
   ATP(4-) [cytosol] + water [cytosol] + 1,2-dioctadec-11-enoyl-sn-glycerol 3-phosphate [cytosol] => ADP(3-) [cytosol] + hydron [cytosol] + 1,2-dioctadec-11-enoyl-sn-glycerol 3-phosphate [periplasm] + hydrogenphosphate [cytosol]
   Genes: GHDALGHK_01605

77. 2-Acyl-sn-glycero-3-phosphoglycerol (n-C14:0) transporter via facilitated diffusion (periplasm)
   2-Acyl-sn-glycero-3-phosphoglycerol (n-C14:0) [periplasm] => 2-Acyl-sn-glycero-3-phosphoglycerol (n-C14:0) [cytosol]
   Genes: GHDALGHK_04259

78. 2-Acyl-sn-glycero-3-phosphoglycerol (n-C16:0) transporter via facilitated diffusion (periplasm)
   2-Acyl-sn-glycero-3-phosphoglycerol (n-C16:0) [periplasm] => 2-Acyl-sn-glycero-3-phosphoglycerol (n-C16:0) [cytosol]
   Genes: GHDALGHK_04259

79. Phosphatidylglycerol transport via ABC system (n-C16:0, periplasm)
   ATP(4-) [cytosol] + water [cytosol] + Phosphatidylglycerol (dihexadecanoyl, n-C16:0) [cytosol] => ADP(3-) [cytosol] + hydron [cytosol] + Phosphatidylglycerol (dihexadecanoyl, n-C16:0) [periplasm] + hydrogenphosphate [cytosol]
   Genes: GHDALGHK_01605

80. Phosphatidylglycerophosphate transport via ABC system (n-C14:0, periplasm)
   ATP(4-) [cytosol] + water [cytosol] + Phosphatidylglycerophosphate (ditetradecanoyl, n-C14:0) [cytosol] => ADP(3-) [cytosol] + hydron [cytosol] + Phosphatidylglycerophosphate (ditetradecanoyl, n-C14:0) [periplasm] + hydrogenphosphate [cytosol]
   Genes: GHDALGHK_01605

81. Maltohexaose transport via diffusion (extracellular to periplasm) irreversible
   Maltohexaose [extracellular space] => Maltohexaose [periplasm]
   Genes: GHDALGHK_02941

82. Maltohexaose transport via ABC system (periplasm)
   ATP(4-) [cytosol] + water [cytosol] + Maltohexaose [periplasm] => ADP(3-) [cytosol] + hydron [cytosol] + Maltohexaose [cytosol] + hydrogenphosphate [cytosol]
   Genes: GHDALGHK_02943 and GHDALGHK_02945 and GHDALGHK_02944 and GHDALGHK_02942

83. 2,3-diaminopropionate transport via diffusion
   2,3-diaminopropionate [extracellular space] <=> 2,3-diaminopropionate [periplasm]
   Genes: GHDALGHK_02295 or GHDALGHK_01590 or GHDALGHK_01151 or GHDALGHK_00352

84. Murein polymerizing transglycosylase
   2 undecaprenyldiphospho-N-acetyl-(N-acetylglucosaminyl)muramoyl-L-alanyl-D-gamma-glutamyl-meso-2,6-diaminopimeloyl-D-alanyl-D-alanine(4-) [cytosol] => 2 hydron [cytosol] + Two linked disacharide pentapeptide murein units (uncrosslinked, middle of chain) [periplasm] + 2 ditrans,polycis-undecaprenyl diphosphate(3-) [cytosol]
   Genes: (GHDALGHK_01409 and GHDALGHK_02486 and GHDALGHK_03885) or (GHDALGHK_03715 and GHDALGHK_01409 and GHDALGHK_02486) or (GHDALGHK_00067 and GHDALGHK_01409 and GHDALGHK_02486) or (GHDALGHK_02427 and GHDALGHK_01409 and GHDALGHK_02486)

85. Murein polymerizing transglycosylase 2 (three linked units)
   Two linked disacharide pentapeptide murein units (uncrosslinked, middle of chain) [periplasm] + undecaprenyldiphospho-N-acetyl-(N-acetylglucosaminyl)muramoyl-L-alanyl-D-gamma-glutamyl-meso-2,6-diaminopimeloyl-D-alanyl-D-alanine(4-) [cytosol] => hydron [cytosol] + Three linked disacharide pentapeptide murein units (uncrosslinked, middle of chain) [periplasm] + ditrans,polycis-undecaprenyl diphosphate(3-) [cytosol]
   Genes: (GHDALGHK_02427 and GHDALGHK_01409 and GHDALGHK_02486) or (GHDALGHK_01409 and GHDALGHK_02486 and GHDALGHK_03885) or (GHDALGHK_03715 and GHDALGHK_01409 and GHDALGHK_02486) or (GHDALGHK_00067 and GHDALGHK_01409 and GHDALGHK_02486)

86. glucose transport via diffusion (extracellular to periplasm)
   D-glucopyranose [extracellular space] <=> D-glucopyranose [periplasm]
   Genes: GHDALGHK_02295 or GHDALGHK_01590 or GHDALGHK_01151 or GHDALGHK_00352

87. Core oligosaccharide lipid A transport via ABC system (periplasm)
   ATP(4-) [cytosol] + Core oligosaccharide lipid A [cytosol] + water [cytosol] => ADP(3-) [cytosol] + Core oligosaccharide lipid A [periplasm] + hydron [cytosol] + hydrogenphosphate [cytosol]
   Genes: GHDALGHK_01605

88. Core oligosaccharide lipid A transport via ABC system (periplasm to extracellular)
   ATP(4-) [cytosol] + Core oligosaccharide lipid A [periplasm] + water [cytosol] => ADP(3-) [cytosol] + Core oligosaccharide lipid A [extracellular space] + hydron [cytosol] + hydrogenphosphate [cytosol]
   Genes: GHDALGHK_01945 and GHDALGHK_03893 and GHDALGHK_02693 and GHDALGHK_03892 and GHDALGHK_03894 and GHDALGHK_02523 and GHDALGHK_02694

89. Phosphatidylethanolamine transport via ABC system (n-C14:1, periplasm)
   ATP(4-) [cytosol] + water [cytosol] + Phosphatidylethanolamine (ditetradec-7-enoyl, n-C14:1) [cytosol] => ADP(3-) [cytosol] + hydron [cytosol] + Phosphatidylethanolamine (ditetradec-7-enoyl, n-C14:1) [periplasm] + hydrogenphosphate [cytosol]
   Genes: GHDALGHK_01605

90. Phosphatidylethanolamine transport via ABC system (n-C16:1, periplasm)
   ATP(4-) [cytosol] + water [cytosol] + Phosphatidylethanolamine (dihexadec-9enoyl, n-C16:1) [cytosol] => ADP(3-) [cytosol] + hydron [cytosol] + Phosphatidylethanolamine (dihexadec-9enoyl, n-C16:1) [periplasm] + hydrogenphosphate [cytosol]
   Genes: GHDALGHK_01605

91. Phosphatidylglycerol transport via ABC system (n-C14:0, periplasm)
   ATP(4-) [cytosol] + water [cytosol] + Phosphatidylglycerol (ditetradecanoyl, n-C14:0) [cytosol] => ADP(3-) [cytosol] + hydron [cytosol] + Phosphatidylglycerol (ditetradecanoyl, n-C14:0) [periplasm] + hydrogenphosphate [cytosol]
   Genes: GHDALGHK_01605

92. Phosphatidylglycerol transport via ABC system (n-C14:1, periplasm)
   ATP(4-) [cytosol] + water [cytosol] + Phosphatidylglycerol (ditetradec-7-enoyl, n-C14:1) [cytosol] => ADP(3-) [cytosol] + hydron [cytosol] + Phosphatidylglycerol (ditetradec-7-enoyl, n-C14:1) [periplasm] + hydrogenphosphate [cytosol]
   Genes: GHDALGHK_01605

93. Phosphatidylglycerol transport via ABC system (n-C18:0, periplasm)
   ATP(4-) [cytosol] + water [cytosol] + Phosphatidylglycerol (dioctadecanoyl, n-C18:0) [cytosol] => ADP(3-) [cytosol] + hydron [cytosol] + Phosphatidylglycerol (dioctadecanoyl, n-C18:0) [periplasm] + hydrogenphosphate [cytosol]
   Genes: GHDALGHK_01605

94. Phosphatidylglycerol transport via ABC system (n-C18:1, periplasm)
   ATP(4-) [cytosol] + water [cytosol] + Phosphatidylglycerol (dioctadec-11-enoyl, n-C18:1) [cytosol] => ADP(3-) [cytosol] + hydron [cytosol] + Phosphatidylglycerol (dioctadec-11-enoyl, n-C18:1) [periplasm] + hydrogenphosphate [cytosol]
   Genes: GHDALGHK_01605

95. Phosphatidylglycerophosphate transport via ABC system (n-C14:1, periplasm)
   ATP(4-) [cytosol] + water [cytosol] + Phosphatidylglycerophosphate (ditetradec-7-enoyl, n-C14:1) [cytosol] => ADP(3-) [cytosol] + hydron [cytosol] + Phosphatidylglycerophosphate (ditetradec-7-enoyl, n-C14:1) [periplasm] + hydrogenphosphate [cytosol]
   Genes: GHDALGHK_01605

96. Phosphatidylglycerophosphate transport via ABC system (n-C16:0, periplasm)
   ATP(4-) [cytosol] + water [cytosol] + Phosphatidylglycerophosphate (dihexadecanoyl, n-C16:0) [cytosol] => ADP(3-) [cytosol] + hydron [cytosol] + Phosphatidylglycerophosphate (dihexadecanoyl, n-C16:0) [periplasm] + hydrogenphosphate [cytosol]
   Genes: GHDALGHK_01605

97. Phosphatidylglycerophosphate transport via ABC system (n-C18:0, periplasm)
   ATP(4-) [cytosol] + water [cytosol] + Phosphatidylglycerophosphate (dioctadecanoyl, n-C18:0) [cytosol] => ADP(3-) [cytosol] + hydron [cytosol] + Phosphatidylglycerophosphate (dioctadecanoyl, n-C18:0) [periplasm] + hydrogenphosphate [cytosol]
   Genes: GHDALGHK_01605

98. Phosphatidylglycerol transport via ABC system (n-C12:0, periplasm)
   ATP(4-) [cytosol] + water [cytosol] + Phosphatidylglycerol (didodecanoyl, n-C12:0) [cytosol] => ADP(3-) [cytosol] + hydron [cytosol] + Phosphatidylglycerol (didodecanoyl, n-C12:0) [periplasm] + hydrogenphosphate [cytosol]
   Genes: GHDALGHK_01605

99. Phosphatidylethanolamine transport via ABC system (n-C14:0, periplasm)
   ATP(4-) [cytosol] + water [cytosol] + Phosphatidylethanolamine (ditetradecanoyl, n-C14:0) [cytosol] => ADP(3-) [cytosol] + hydron [cytosol] + Phosphatidylethanolamine (ditetradecanoyl, n-C14:0) [periplasm] + hydrogenphosphate [cytosol]
   Genes: GHDALGHK_01605

100. 2-Acyl-sn-glycero-3-phosphoethanolamine (n-C14:1) transporter via facilitated diffusion (periplasm)
   2-Acyl-sn-glycero-3-phosphoethanolamine (n-C14:1) [periplasm] => 2-Acyl-sn-glycero-3-phosphoethanolamine (n-C14:1) [cytosol]
   Genes: GHDALGHK_04259

101. 2-Acyl-sn-glycero-3-phosphoethanolamine (n-C16:1) transporter via facilitated diffusion (periplasm)
   2-Acyl-sn-glycero-3-phosphoethanolamine (n-C16:1) [periplasm] => 2-Acyl-sn-glycero-3-phosphoethanolamine (n-C16:1) [cytosol]
   Genes: GHDALGHK_04259

102. 2-Acyl-sn-glycero-3-phosphatidate (n-C16:1) transporter via facilitated diffusion (periplasm)
   2-hexadec-9-enoyl-sn-glycerol 3-phosphate [periplasm] => 2-hexadec-9-enoyl-sn-glycerol 3-phosphate [cytosol]
   Genes: GHDALGHK_04259

103. 2-Acyl-sn-glycero-3-phosphatidate (n-C18:1) transporter via facilitated diffusion (periplasm)
   2-octadec-11-enoyl-sn-glycerol 3-phosphate [periplasm] => 2-octadec-11-enoyl-sn-glycerol 3-phosphate [cytosol]
   Genes: GHDALGHK_04259

104. 2-Acyl-sn-glycero-3-phosphoglycerol (n-C12:0) transporter via facilitated diffusion (periplasm)
   2-Acyl-sn-glycero-3-phosphoglycerol (n-C12:0) [periplasm] => 2-Acyl-sn-glycero-3-phosphoglycerol (n-C12:0) [cytosol]
   Genes: GHDALGHK_04259

105. Phosphatidate transport via ABC system (n-C14:1, periplasm)
   ATP(4-) [cytosol] + water [cytosol] + 1,2-ditetradec-7-enoyl-sn-glycerol 3-phosphate [cytosol] => ADP(3-) [cytosol] + hydron [cytosol] + 1,2-ditetradec-7-enoyl-sn-glycerol 3-phosphate [periplasm] + hydrogenphosphate [cytosol]
   Genes: GHDALGHK_01605

106. Phosphatidate transport via ABC system (n-C16:1, periplasm)
   ATP(4-) [cytosol] + water [cytosol] + 1,2-dihexadec-9-enoyl-sn-glycerol 3-phosphate [cytosol] => ADP(3-) [cytosol] + hydron [cytosol] + 1,2-dihexadec-9-enoyl-sn-glycerol 3-phosphate [periplasm] + hydrogenphosphate [cytosol]
   Genes: GHDALGHK_01605

107. Phosphatidate transport via ABC system (n-C18:0, periplasm)
   ATP(4-) [cytosol] + water [cytosol] + 1,2-dioctadecanoyl-sn-glycerol 3-phosphate [cytosol] => ADP(3-) [cytosol] + hydron [cytosol] + 1,2-dioctadecanoyl-sn-glycerol 3-phosphate [periplasm] + hydrogenphosphate [cytosol]
   Genes: GHDALGHK_01605

108. Phosphatidylethanolamine transport via ABC system (n-C12:0, periplasm)
   ATP(4-) [cytosol] + water [cytosol] + Phosphatidylethanolamine (didodecanoyl, n-C12:0) [cytosol] => ADP(3-) [cytosol] + hydron [cytosol] + Phosphatidylethanolamine (didodecanoyl, n-C12:0) [periplasm] + hydrogenphosphate [cytosol]
   Genes: GHDALGHK_01605

109. DsbA protein reoxidation reaction (aerobic)
   Periplasmic protein disulfide isomerase I (reduced) [periplasm] + ubiquinone-8 [cytosol] => Periplasmic protein disulfide isomerase I (oxidized) [periplasm] + ubiquinol-8 [cytosol]
   Genes: GHDALGHK_01315 and GHDALGHK_03146

110. Thiol:disulfide reductase (DsbC)
   Protein disulfide isomerase II (oxidized) [periplasm] + Fused thiol:disulfide interchange protein (reduced) [cytosol] => Protein disulfide isomerase II (reduced) [periplasm] + Fused thiol:disulfide interchange protein (oxidized) [cytosol]
   Genes: GHDALGHK_04217 and GHDALGHK_02822

111. 2-Acyl-sn-glycero-3-phosphoethanolamine (n-C18:1) transporter via facilitated diffusion (periplasm)
   2-Acyl-sn-glycero-3-phosphoethanolamine (n-C18:1) [periplasm] => 2-Acyl-sn-glycero-3-phosphoethanolamine (n-C18:1) [cytosol]
   Genes: GHDALGHK_04259

112. 2-Acyl-sn-glycero-3-phosphatidate (n-C14:0) transporter via facilitated diffusion (periplasm)
   2-tetradecanoyl-sn-glycerol 3-phosphate [periplasm] => 2-tetradecanoyl-sn-glycerol 3-phosphate [cytosol]
   Genes: GHDALGHK_04259

113. 2-Acyl-sn-glycero-3-phosphatidate (n-C16:0) transporter via facilitated diffusion (periplasm)
   2-hexadecanoyl-sn-glycerol 3-phosphate [periplasm] => 2-hexadecanoyl-sn-glycerol 3-phosphate [cytosol]
   Genes: GHDALGHK_04259

114. 2-Acyl-sn-glycero-3-phosphatidate (n-C18:0) transporter via facilitated diffusion (periplasm)
   2-octadecanoyl-sn-glycerol 3-phosphate [periplasm] => 2-octadecanoyl-sn-glycerol 3-phosphate [cytosol]
   Genes: GHDALGHK_04259

115. 2-Acyl-sn-glycero-3-phosphatidate (n-C14:1) transporter via facilitated diffusion (periplasm)
   2-tetradec-7-enoyl-sn-glycerol 3-phosphate [periplasm] => 2-tetradec-7-enoyl-sn-glycerol 3-phosphate [cytosol]
   Genes: GHDALGHK_04259

116. Phosphatidylethanolamine transport via ABC system (n-C18:1, periplasm)
   ATP(4-) [cytosol] + water [cytosol] + Phosphatidylethanolamine (dioctadec-11-enoyl, n-C18:1) [cytosol] => ADP(3-) [cytosol] + hydron [cytosol] + Phosphatidylethanolamine (dioctadec-11-enoyl, n-C18:1) [periplasm] + hydrogenphosphate [cytosol]
   Genes: GHDALGHK_01605

117. Thiol:disulfide reductase (DsbG)
   Fused thiol:disulfide interchange protein (reduced) [cytosol] + Periplasmic disulfide isomerase/thiol-disulphide oxidase (oxidized) [periplasm] => Fused thiol:disulfide interchange protein (oxidized) [cytosol] + Periplasmic disulfide isomerase/thiol-disulphide oxidase (reduced) [periplasm]
   Genes: GHDALGHK_01979 and GHDALGHK_02822

118. Arabinose modified core oligosaccharide lipid A transport via ABC system (periplasm to extracellular)
   4-Amino-4-deoxy-L-arabinose modified core oligosaccharide lipid A [periplasm] + ATP(4-) [cytosol] + water [cytosol] => 4-Amino-4-deoxy-L-arabinose modified core oligosaccharide lipid A [extracellular space] + ADP(3-) [cytosol] + hydron [cytosol] + hydrogenphosphate [cytosol]
   Genes: GHDALGHK_02693 and GHDALGHK_02694 and GHDALGHK_03894 and GHDALGHK_03892 and GHDALGHK_03893 and GHDALGHK_02523 and GHDALGHK_01945

119. Enterobacterial common antigen (x4) core oligosaccharide lipid A transport via ABC system (periplasm to extracellular)
   ATP(4-) [cytosol] + (enterobacterial common antigen)x4 core oligosaccharide lipid A [periplasm] + water [cytosol] => ADP(3-) [cytosol] + (enterobacterial common antigen)x4 core oligosaccharide lipid A [extracellular space] + hydron [cytosol] + hydrogenphosphate [cytosol]
   Genes: GHDALGHK_02693 and GHDALGHK_02694 and GHDALGHK_03894 and GHDALGHK_03892 and GHDALGHK_03893 and GHDALGHK_02523 and GHDALGHK_01945

120. Core oligosaccharide lipid A diphosphate transport via ABC system (periplasm to extracellular)
   ATP(4-) [cytosol] + Core oligosaccharide lipid A diphosphate [periplasm] + water [cytosol] => ADP(3-) [cytosol] + Core oligosaccharide lipid A diphosphate [extracellular space] + hydron [cytosol] + hydrogenphosphate [cytosol]
   Genes: GHDALGHK_02693 and GHDALGHK_02694 and GHDALGHK_03894 and GHDALGHK_03892 and GHDALGHK_03893 and GHDALGHK_02523 and GHDALGHK_01945

121. 23dhbsz3 Fe III transport via ABC system periplasm
   ATP(4-) [cytosol] + 2-3-dihydroxybenzoylserine trimer-Fe-III [periplasm] + water [cytosol] => ADP(3-) [cytosol] + 2-3-dihydroxybenzoylserine trimer-Fe-III [cytosol] + hydron [cytosol] + hydrogenphosphate [cytosol]
   Genes: GHDALGHK_01996 and GHDALGHK_01995 and GHDALGHK_01994 and GHDALGHK_01992

122. FAD transporter, periplasm
   Flavin adenine dinucleotide oxidized [cytosol] => Flavin adenine dinucleotide oxidized [periplasm]
   Genes: GHDALGHK_00615

123. FAD transport, outer membrane
   Flavin adenine dinucleotide oxidized [periplasm] <=> Flavin adenine dinucleotide oxidized [extracellular space]
   Genes: GHDALGHK_02295 or GHDALGHK_00352 or GHDALGHK_01151 or GHDALGHK_01590

124. 1-O-methyl-Beta-D-glucuronate via diffusion (extracellular)
   1-O-methyl-Beta-D-glucuronate [extracellular space] <=> 1-O-methyl-Beta-D-glucuronate [periplasm]
   Genes: GHDALGHK_01151 or GHDALGHK_02295 or GHDALGHK_00352 or GHDALGHK_01590

125. FMN transporter, periplasm
   FMN [cytosol] => FMN [periplasm]
   Genes: GHDALGHK_00615

126. FMN transport, outer membrane
   FMN [periplasm] <=> FMN [extracellular space]
   Genes: GHDALGHK_01590 or GHDALGHK_02295 or GHDALGHK_00352 or GHDALGHK_01151

127. manganese transport in via permease (no H+)
   manganese(2+) [cytosol] => manganese(2+) [periplasm]
   Genes: GHDALGHK_00820

128. O16 antigen (x4) core oligosaccharide lipid A transport via ABC system (periplasm to extracellular)
   ATP(4-) [cytosol] + water [cytosol] + (O16 antigen)x4 core oligosaccharide lipid A [periplasm] => ADP(3-) [cytosol] + hydron [cytosol] + (O16 antigen)x4 core oligosaccharide lipid A [extracellular space] + hydrogenphosphate [cytosol]
   Genes: GHDALGHK_02693 and GHDALGHK_02694 and GHDALGHK_03894 and GHDALGHK_03892 and GHDALGHK_03893 and GHDALGHK_02523 and GHDALGHK_01945

129. Phosphoethanolamine lipid A transport via ABC system (periplasm to extracellular)
   ATP(4-) [cytosol] + Phosphoethanolamine KDO(2)-lipid (A) [periplasm] + water [cytosol] => ADP(3-) [cytosol] + Phosphoethanolamine KDO(2)-lipid (A) [extracellular space] + hydron [cytosol] + hydrogenphosphate [cytosol]
   Genes: GHDALGHK_02693 and GHDALGHK_02694 and GHDALGHK_03894 and GHDALGHK_03892 and GHDALGHK_03893 and GHDALGHK_02523 and GHDALGHK_01945

130. O16 antigen (flippase, cytoplasm to periplasm)
   O16 antigen undecaprenyl diphosphate [cytosol] => O16 antigen undecaprenyl diphosphate [periplasm]
   Genes: GAP

131. Transport of poly-?-1,6-N-acetyl-D-glucosamine (poly-?-1,6-N-acetyl-D-glucosamine synthase)
   Poly-?-1,6-N-acetyl-D-glucosamine [cytosol] => Poly-?-1,6-N-acetyl-D-glucosamine [periplasm]
   Genes: GAP

132. Phosphoethanolamine lipid IVa transport via vector periplasm to extracellular
   1' Phosphoethanolamin lipidIVa [periplasm] => Periplasmic lipid A binding protein [periplasm] + 1' Phosphoethanolamin lipidIVa [extracellular space]
   Genes: GHDALGHK_01141

Subsystem: Transport